A KEGG organism pathway
Organism: Erysipelothrix rhusiopathiae SY1027 (Prokaryotes > Bacteria > other Bacillota > Erysipelothrix)
The steps and any description are KEGG's general ones. This genome's genes are matched to them by orthology.
Only part of this genome's gene assignments is listed here.

Reactions
- Ascorbate => L-Ascorbate 6-phosphate. Protein N(pi)-phospho-L-histidine + Ascorbate <=> Protein histidine + L-Ascorbate 6-phosphate (R07671, EC 2.7.1.194). Catalysed by ascorbate PTS system EIIB component: K210_01430; ascorbate PTS system EIIC component: ulaA (K210_01425).
- 3-Dehydro-L-gulonate 6-phosphate => L-Xylulose 5-phosphate. 3-Dehydro-L-gulonate 6-phosphate + H+ <=> L-Xylulose 5-phosphate + CO2 (R07125, EC 4.1.1.85). Catalysed by 3-dehydro-L-gulonate-6-phosphate decarboxylase: ulaD (K210_01435).
- D-Glucuronolactone <=> D-Glucarate. D-Glucuronolactone + NAD+ + 2 H2O <=> D-Glucarate + NADH + H+ (R02957, EC 1.2.1.3). Catalysed by aldehyde dehydrogenase (NAD+): K210_06850.
- 2,5-Dioxopentanoate <=> 2-Oxoglutarate. 2,5-Dioxopentanoate + NADP+ + H2O <=> 2-Oxoglutarate + NADPH + H+ (R00264, EC 1.2.1.3). Catalysed by aldehyde dehydrogenase (NAD+): K210_06850.

The pathway described above: Ascorbate and aldarate metabolism - Erysipelothrix rhusiopathiae SY1027
KEGG pathway ers00053
Class: Metabolism > Carbohydrate metabolism
